A KEGG organism pathway
Organism: Saccharolobus islandicus L.D.8.5 (Prokaryotes > Archaea > Thermoproteota > Saccharolobus)
Genes are placed on KEGG's reference pathway by orthology. The organism may not use every step.
Only part of this genome's gene assignments is listed here.

Genes:
  LD85_1285: translation initiation factor 2 subunit 1 [K03237]
  LD85_0179: translation initiation factor 2 subunit 2 [K03238]
  LD85_1949: translation initiation factor 2 subunit 3 [K03242]

The pathway described above: Integrated stress response (ISR) signaling pathway - Saccharolobus islandicus L.D.8.5
KEGG pathway sii04156
Class: Cellular Processes > Cell growth and death
